One subsystem of SRR9275346.asm1 (Gibbons-Lab/2021_microbiome_course_data), a genome-scale metabolic model of an organism or community that the file does not name: 3 reactions and 2 genes.
The model file names no subsystems; reactions are grouped by the subsystem or pathway that their identifiers have in BiGG, VMH, KEGG or MetaCyc, so a group may be only a fragment of its pathway.

reaction | equation | compartment | EC | gene rule | PMID
Phosphoribosylformylglycinamidine synthase | ATP + N2-Formyl-N1-(5-phospho-D-ribosyl)glycinamide + L-Glutamine + H2O -> ADP + 2-(Formamido)-N1-(5-phospho-D-ribosyl)acetamidine + L-Glutamate + 2 H+ + Phosphate | cytosol | 6.3.5.3 | k141_512_139 | -
Phosphoribosylaminoimidazole synthetase | ATP + 2-(Formamido)-N1-(5-phospho-D-ribosyl)acetamidine -> ADP + 5-amino-1-(5-phospho-D-ribosyl)imidazole + H+ + Phosphate | cytosol | 6.3.3.1 | k141_512_150 | -
Uricase | 2 H2O + O2 + Urate -> Allantoin + CO2 + Hydrogen peroxide | cytosol | 1.7.3.3 | - | -

Subsystem: Nucleotides and nucleic acids